Transport in Limosilactobacillus vaginalis DSM 5837 = ATCC 49540
Subsystem of Lactobacillus vaginalis DSM 5837 = ATCC 49540 (Tjmoutinho/Lactobacillus), a genome-scale metabolic model of Limosilactobacillus vaginalis DSM 5837 = ATCC 49540. It holds 76 reactions and 47 genes.
The model file names no subsystems; reactions are grouped by the subsystem or pathway that their identifiers have in BiGG, VMH, KEGG or MetaCyc, so a group may be only a fragment of its pathway.

1. hydrogenase (ubiquinone-8: 2 protons), EC 1.18.99.1
   2 H+ [cytosol] + H2 [cytosol] + Ubiquinone-8 [cytosol] → 2 H+ [extracellular] + Ubiquinol-8 [cytosol]
   Genes: 1423814_._6_._peg_._422

2. L-methionine R-oxide transport via ABC system
   H2O [cytosol] + ATP [cytosol] + L-methionine R-oxide [extracellular] → ADP [cytosol] + Phosphate [cytosol] + H+ [cytosol] + L-methionine R-oxide [cytosol]
   Genes: 1423814_._6_._peg_._1560 and 1423814_._6_._peg_._1561

3. Lead (Pb+2) ABC transporter
   H2O [cytosol] + ATP [cytosol] + Pb [cytosol] → ADP [cytosol] + Phosphate [cytosol] + H+ [cytosol] + Pb [extracellular]
   Genes: 1423814_._6_._peg_._1493 or 1423814_._6_._peg_._754 or 1423814_._6_._peg_._876 or 1423814_._6_._peg_._877

4. glycine transport in/out via proton symport, EC 2.A.3.1.-
   Glycine [extracellular] + H+ [extracellular] ⇌ Glycine [cytosol] + H+ [cytosol]
   Genes: 1423814_._6_._peg_._19 or 1423814_._6_._peg_._388

5. salicin transport via PEP:Pyr PTS
   Phosphoenolpyruvate [cytosol] + Salicin [extracellular] ⇌ Pyruvate [cytosol] + Salicin-6P [cytosol]
   Genes: 1423814_._6_._peg_._1327 or 1423814_._6_._peg_._1540

6. D-glucosamine transport via PEP:Pyr PTS
   Phosphoenolpyruvate [cytosol] + GLUM [extracellular] ⇌ Pyruvate [cytosol] + D-Glucosamine phosphate [cytosol]
   Genes: 1423814_._6_._peg_._1327 or 1423814_._6_._peg_._1540

7. D-fructose transport via PEP:Pyr PTS
   Phosphoenolpyruvate [cytosol] + D-Fructose [extracellular] ⇌ Pyruvate [cytosol] + D-fructose-1-phosphate [cytosol]
   Genes: 1423814_._6_._peg_._1327 or 1423814_._6_._peg_._1540

8. mannitol transport via PEP:Pyr PTS
   Phosphoenolpyruvate [cytosol] + D-Mannitol [extracellular] ⇌ Pyruvate [cytosol] + D-mannitol-1-phosphate [cytosol]
   Genes: 1423814_._6_._peg_._1327 or 1423814_._6_._peg_._1540

9. maltose transport via PEP:Pyr PTS
   Phosphoenolpyruvate [cytosol] + Maltose [extracellular] ⇌ Pyruvate [cytosol] + maltose-6-phosphate [cytosol]
   Genes: 1423814_._6_._peg_._1327 or 1423814_._6_._peg_._1540

10. sucrose transport via PEP:Pyr PTS
   Phosphoenolpyruvate [cytosol] + Sucrose [extracellular] ⇌ Pyruvate [cytosol] + 6-Phosphosucrose [cytosol]
   Genes: 1423814_._6_._peg_._1327 or 1423814_._6_._peg_._1540

11. Galactitol transport via PEP:Pyr PTS
   Phosphoenolpyruvate [cytosol] + Dulcose [extracellular] ⇌ Pyruvate [cytosol] + Galactitol 1-phosphate [cytosol]
   Genes: (1423814_._6_._peg_._1327 or 1423814_._6_._peg_._1540) and 1423814_._6_._peg_._351

12. N-Acetyl-D-glucosamine transport via PEP:Pyr PTS
   Phosphoenolpyruvate [cytosol] + N-Acetyl-D-glucosamine [extracellular] ⇌ Pyruvate [cytosol] + N-Acetyl-D-glucosamine 6-phosphate [cytosol]
   Genes: 1423814_._6_._peg_._1327 or 1423814_._6_._peg_._1540

13. arbutin transport via PEP:Pyr PTS
   Phosphoenolpyruvate [cytosol] + Ursin [extracellular] ⇌ Pyruvate [cytosol] + Arbutin-6P [cytosol]
   Genes: 1423814_._6_._peg_._1327 or 1423814_._6_._peg_._1540

14. D-sorbitol transport via PEP:Pyr PTS
   Phosphoenolpyruvate [cytosol] + Sorbitol [extracellular] ⇌ Pyruvate [cytosol] + Sorbitol 6-phosphate [cytosol]
   Genes: 1423814_._6_._peg_._1327 or 1423814_._6_._peg_._1540

15. D-mannose transport via PEP:Pyr PTS
   Phosphoenolpyruvate [cytosol] + D-Mannose [extracellular] ⇌ Pyruvate [cytosol] + D-mannose-6-phosphate [cytosol]
   Genes: 1423814_._6_._peg_._1327 or 1423814_._6_._peg_._1540

16. D-glucose transport via PEP:Pyr PTS
   D-Glucose [extracellular] + Phosphoenolpyruvate [cytosol] ⇌ Pyruvate [cytosol] + D-glucose-6-phosphate [cytosol]
   Genes: 1423814_._6_._peg_._1327 or 1423814_._6_._peg_._1540

17. trehalose transport via PEP:Pyr PTS
   Phosphoenolpyruvate [cytosol] + TRHL [extracellular] ⇌ Pyruvate [cytosol] + Trehalose 6-phosphate [cytosol]
   Genes: 1423814_._6_._peg_._1327 or 1423814_._6_._peg_._1540

18. Cadmium-translocating P-type ATPase, EC 3.6.3.3, 3.6.3.46, 3.A.3.-.-
   H2O [cytosol] + ATP [cytosol] + Cd2+ [cytosol] → ADP [cytosol] + Phosphate [cytosol] + H+ [cytosol] + Cd2+ [extracellular]
   Genes: 1423814_._6_._peg_._1493 or 1423814_._6_._peg_._754 or 1423814_._6_._peg_._876 or 1423814_._6_._peg_._877

19. H2Ot5
   H2O [cytosol] → H2O [extracellular]

20. Na+/glutamate symport
   L-Glutamate [extracellular] + Na+ [extracellular] ⇌ L-Glutamate [cytosol] + Na+ [cytosol]
   Genes: 1423814_._6_._peg_._344

21. glycerol-3-phosphate transport in via proton symport
   H+ [extracellular] + Glycerol-3-phosphate [extracellular] ⇌ H+ [cytosol] + Glycerol-3-phosphate [cytosol]
   Genes: 1423814_._6_._peg_._184 or 1423814_._6_._peg_._946

22. Ammonia transport via diffusion
   NH3 [extracellular] ⇌ NH3 [cytosol]
   Genes: 1423814_._6_._peg_._1478

23. arginine/ornithine antiporter
   L-Arginine [extracellular] + Ornithine [cytosol] ⇌ L-Arginine [cytosol] + Ornithine [extracellular]
   Genes: 1423814_._6_._peg_._1314 or 1423814_._6_._peg_._1402 or 1423814_._6_._peg_._1531 or 1423814_._6_._peg_._1532 or 1423814_._6_._peg_._1687 or 1423814_._6_._peg_._1769 or 1423814_._6_._peg_._1778

24. phosphate-transporting ATPase, EC 3.6.3.27, 3.A.1.7.-, 7.3.2.1
   H2O [cytosol] + ATP [cytosol] + Phosphate [extracellular] ⇌ ADP [cytosol] + 2 Phosphate [cytosol] + H+ [cytosol]
   Genes: 1423814_._6_._peg_._372 and 1423814_._6_._peg_._373 and 1423814_._6_._peg_._374 and 1423814_._6_._peg_._375

25. nonpolar-amino-acid-transporting ATPase, EC 3.6.3.22
   H2O [cytosol] + ATP [cytosol] + L-Methionine [extracellular] → ADP [cytosol] + Phosphate [cytosol] + L-Methionine [cytosol] + H+ [cytosol]
   Genes: 1423814_._6_._peg_._1560 and 1423814_._6_._peg_._1561

26. cytochrome oxidase bo3 (ubiquinol-8: 2.5 protons)
   0.5 O2 [cytosol] + 2.5 H+ [cytosol] + Ubiquinol-8 [cytosol] → H2O [cytosol] + 2.5 H+ [extracellular] + Ubiquinone-8 [cytosol]
   Genes: 1423814_._6_._peg_._422 and 1423814_._6_._peg_._423

27. zinc transport via ABC system, EC 3.A.1.15.-, 7.2.2.s
   H2O [cytosol] + ATP [cytosol] + Zn2+ [extracellular] → ADP [cytosol] + Phosphate [cytosol] + Zn2+ [cytosol] + H+ [cytosol]
   Genes: 1423814_._6_._peg_._99

28. D-serine transport via proton symport, EC 2.A.3.1.-
   H+ [extracellular] + D-Serine [extracellular] ⇌ H+ [cytosol] + D-Serine [cytosol]
   Genes: 1423814_._6_._peg_._19 or 1423814_._6_._peg_._388

29. SERt2, EC 2.A.42.-.-
   L-Serine [extracellular] + H+ [extracellular] ⇌ L-Serine [cytosol] + H+ [cytosol]
   Genes: 1423814_._6_._peg_._19 or 1423814_._6_._peg_._388

30. D-methionine transport via ABC system, EC 7.4.2.j
   H2O [cytosol] + ATP [cytosol] + D-Methionine [extracellular] → ADP [cytosol] + Phosphate [cytosol] + H+ [cytosol] + D-Methionine [cytosol]
   Genes: 1423814_._6_._peg_._1560 and 1423814_._6_._peg_._1561

31. Xanthine ion-coupled transport, EC 2.A.40.-.-
   H+ [extracellular] + XAN [extracellular] ⇌ H+ [cytosol] + XAN [cytosol]
   Genes: 1423814_._6_._peg_._1093 or 1423814_._6_._peg_._739

32. riboflavin transport in via proton symport
   H+ [extracellular] + Riboflavin [extracellular] ⇌ H+ [cytosol] + Riboflavin [cytosol]
   Genes: 1423814_._6_._peg_._88

33. D-alanine transport via proton symport, EC 2.A.3.1.-
   H+ [extracellular] + D-Alanine [extracellular] ⇌ H+ [cytosol] + D-Alanine [cytosol]
   Genes: (1423814_._6_._peg_._19 or 1423814_._6_._peg_._388) or (1423814_._6_._peg_._19 or 1423814_._6_._peg_._388)

34. Na+/malate symporter
   L-Malate [extracellular] + Na+ [extracellular] ⇌ L-Malate [cytosol] + Na+ [cytosol]
   Genes: 1423814_._6_._peg_._690

35. Maltose permease MAL31, EC 2.A.56.-.-
   H+ [extracellular] + L-Malate [extracellular] ⇌ H+ [cytosol] + L-Malate [cytosol]
   Genes: 1423814_._6_._peg_._690

36. L-lysine reversible transport via proton symport
   L-Lysine [extracellular] + H+ [extracellular] ⇌ L-Lysine [cytosol] + H+ [cytosol]
   Genes: 1423814_._6_._peg_._1108

37. ATP phosphohydrolase (ferric-ion-transporting), EC 3.6.3.30, 7.2.2.e
   H2O [cytosol] + ATP [cytosol] + fe3 [extracellular] → ADP [cytosol] + Phosphate [cytosol] + H+ [cytosol] + fe3 [cytosol]

38. Proton sodium antiport
   H+ [cytosol] + Na+ [extracellular] ⇌ H+ [extracellular] + Na+ [cytosol]
   Genes: 1423814_._6_._peg_._692 or 1423814_._6_._peg_._1183 or (1423814_._6_._peg_._1183 and 1423814_._6_._peg_._1576)

39. manganese transport in via proton symport, EC 2.A.55.-.-
   Mn2+ [extracellular] + H+ [extracellular] → Mn2+ [cytosol] + H+ [cytosol]
   Genes: 1423814_._6_._peg_._1333 or 1423814_._6_._peg_._527

40. cobalt transport in/out via permease (no H+)
   Co2+ [cytosol] ⇌ Co2+ [extracellular]
   Genes: 1423814_._6_._peg_._741

41. L-methionine S-oxide transport via ABC system
   H2O [cytosol] + ATP [cytosol] + L-Methionine S-oxide [extracellular] → ADP [cytosol] + Phosphate [cytosol] + H+ [cytosol] + L-Methionine S-oxide [cytosol]
   Genes: 1423814_._6_._peg_._1560 and 1423814_._6_._peg_._1561

42. Transport of a-ketoglutarate, extracellular, EC 2.A.1.6.-
   2-Oxoglutarate [extracellular] + H+ [extracellular] ⇌ 2-Oxoglutarate [cytosol] + H+ [cytosol]
   Genes: 1423814_._6_._peg_._690

43. Mercury (Hg+2) ABC transporter
   H2O [cytosol] + ATP [cytosol] + Hg2+ [cytosol] → ADP [cytosol] + Phosphate [cytosol] + H+ [cytosol] + Hg2+ [extracellular]
   Genes: 1423814_._6_._peg_._1493 or 1423814_._6_._peg_._754 or 1423814_._6_._peg_._876 or 1423814_._6_._peg_._877

44. cytochrome oxidase bd (menaquinol-8: 2 protons)
   0.5 O2 [cytosol] + 2 H+ [cytosol] + Menaquinol 8 [cytosol] → H2O [cytosol] + 2 H+ [extracellular] + Menaquinone 8 [cytosol]
   Genes: 1423814_._6_._peg_._422 or 1423814_._6_._peg_._423

45. Hypoxanthine ion-coupled transport
   H+ [extracellular] + HYXN [extracellular] ⇌ H+ [cytosol] + HYXN [cytosol]
   Genes: 1423814_._6_._peg_._1265 or 1423814_._6_._peg_._1342

46. O2 transport via diffusion
   O2 [extracellular] ⇌ O2 [cytosol]

47. Uracil permease, EC 2.A.40.-.-
   H+ [extracellular] + Uracil [extracellular] ⇌ H+ [cytosol] + Uracil [cytosol]
   Genes: 1423814_._6_._peg_._1543

48. ATP phosphohydrolase (polar-amino-acid-importing), EC 3.6.3.21, 7.4.2.1
   H2O [cytosol] + ATP [cytosol] + L-Glutamine [extracellular] → ADP [cytosol] + Phosphate [cytosol] + L-Glutamine [cytosol] + H+ [cytosol]
   Genes: 1423814_._6_._peg_._1717 or 1423814_._6_._peg_._20

49. Potassium uptake, EC 1.A.1.-.-
   K+ [extracellular] ⇌ K+ [cytosol]
   Genes: 1423814_._6_._peg_._159

50. thiamine transport via ABC system, EC 7.6.2.p
   H2O [cytosol] + ATP [cytosol] + Thiamin [extracellular] → ADP [cytosol] + Phosphate [cytosol] + H+ [cytosol] + Thiamin [cytosol]
   Genes: 1423814_._6_._peg_._1181

51. CO2 transporter via diffusion
   CO2 [extracellular] ⇌ CO2 [cytosol]

52. spermidine transport via ABC system, EC 3.6.3.31
   H2O [cytosol] + ATP [cytosol] + Spermidine [extracellular] → ADP [cytosol] + Phosphate [cytosol] + H+ [cytosol] + Spermidine [cytosol]

53. oxidized glutathione irreversible uniport
   Oxidized glutathione [extracellular] → Oxidized glutathione [cytosol]

54. NADP transporter
   NADP [extracellular] → NADP [cytosol]

55. Branched chain amino acid:H+ symporter (Isoleucine)
   H+ [extracellular] + L-Isoleucine [extracellular] → H+ [cytosol] + L-Isoleucine [cytosol]

56. Guanosine ion-coupled transport
   H+ [extracellular] + Guanosine [extracellular] → H+ [cytosol] + Guanosine [cytosol]

57. Heme transport via ABC system
   H2O [cytosol] + ATP [cytosol] + Heme [extracellular] → ADP [cytosol] + Phosphate [cytosol] + Heme [cytosol] + H+ [cytosol]

58. ATP phosphohydrolase (polar-amino-acid-importing), EC 3.6.3.21
   H2O [cytosol] + ATP [cytosol] + L-Histidine [extracellular] → ADP [cytosol] + Phosphate [cytosol] + H+ [cytosol] + L-Histidine [cytosol]

59. CoA transporter
   CoA [extracellular] → CoA [cytosol]

60. Menaquinone transport
   Menaquinone 7 [extracellular] → Menaquinone 7 [cytosol]

61. PHEt6, EC 2.A.3.1.-
   L-Phenylalanine [extracellular] + H+ [extracellular] → L-Phenylalanine [cytosol] + H+ [cytosol]

62. L-valine transport in via proton symport
   H+ [extracellular] + L-Valine [extracellular] → H+ [cytosol] + L-Valine [cytosol]

63. ATP phosphohydrolase (polar-amino-acid-importing), EC 3.6.3.21
   H2O [cytosol] + ATP [cytosol] + L-Cysteine [extracellular] → ADP [cytosol] + Phosphate [cytosol] + H+ [cytosol] + L-Cysteine [cytosol]

64. folate transport via proton simport
   H+ [extracellular] + Folate [extracellular] → H+ [cytosol] + Folate [cytosol]

65. TYRt6, EC 2.A.3.1.-
   H+ [extracellular] + L-Tyrosine [extracellular] → H+ [cytosol] + L-Tyrosine [cytosol]

66. calcium transport in/out via proton antiporter, EC 2.A.19.-.-
   Ca2+ [extracellular] + H+ [cytosol] → Ca2+ [cytosol] + H+ [extracellular]

67. Octadecanoate transport via proton symport
   H+ [extracellular] + ocdca [extracellular] → H+ [cytosol] + ocdca [cytosol]

68. chlorideion transport out via diffusion
   Cl- [extracellular] → Cl- [cytosol]

69. 4-Hydroxybenzoate transport via proton symport
   H+ [extracellular] + 4-Hydroxybenzoate [extracellular] → H+ [cytosol] + 4-Hydroxybenzoate [cytosol]

70. Branched chain amino acid:H+ symporter (Leucine)
   H+ [extracellular] + L-Leucine [extracellular] → H+ [cytosol] + L-Leucine [cytosol]

71. L-tryptophan transport in via proton symport, EC 2.A.3.1.-
   L-Tryptophan [extracellular] + H+ [extracellular] → L-Tryptophan [cytosol] + H+ [cytosol]

72. sulfate transport in via proton symport, EC 2.A.53.-.-
   Sulfate [extracellular] + H+ [extracellular] → Sulfate [cytosol] + H+ [cytosol]

73. Copper transport via ABC system
   H2O [cytosol] + ATP [cytosol] + Cu2+ [extracellular] → ADP [cytosol] + Phosphate [cytosol] + Cu2+ [cytosol] + H+ [cytosol]
   Genes: 1423814_._6_._peg_._1493 or 1423814_._6_._peg_._754 or 1423814_._6_._peg_._876 or 1423814_._6_._peg_._877

74. Copper-transporting ATPase, EC 3.6.3.-, 3.6.3.4, 3.A.3.-.-
   H2O [cytosol] + ATP [cytosol] + Cu2+ [cytosol] → ADP [cytosol] + Phosphate [cytosol] + Cu2+ [extracellular] + H+ [cytosol]
   Genes: 1423814_._6_._peg_._1493 or 1423814_._6_._peg_._754 or 1423814_._6_._peg_._876 or 1423814_._6_._peg_._877

75. Mg2+-importing ATPase, EC 3.6.3.2, 7.2.2.m
   H2O [cytosol] + ATP [cytosol] + Mg [extracellular] → ADP [cytosol] + Phosphate [cytosol] + H+ [cytosol] + Mg [cytosol]

76. magnesium transport in/out via permease (no H+), EC 1.A.35.-.-
   Mg [cytosol] ⇌ Mg [extracellular]
   Genes: 1423814_._6_._peg_._741

Genes: 1423814_._6_._peg_._422, 1423814_._6_._peg_._1560, 1423814_._6_._peg_._1561, 1423814_._6_._peg_._1493, 1423814_._6_._peg_._754, 1423814_._6_._peg_._876, 1423814_._6_._peg_._877, 1423814_._6_._peg_._19, 1423814_._6_._peg_._388, 1423814_._6_._peg_._1327, 1423814_._6_._peg_._1540, 1423814_._6_._peg_._344, 1423814_._6_._peg_._184, 1423814_._6_._peg_._946, 1423814_._6_._peg_._1478, 1423814_._6_._peg_._1314, 1423814_._6_._peg_._1402, 1423814_._6_._peg_._1531, 1423814_._6_._peg_._1532, 1423814_._6_._peg_._1687, 1423814_._6_._peg_._1769, 1423814_._6_._peg_._1778, 1423814_._6_._peg_._372, 1423814_._6_._peg_._373, 1423814_._6_._peg_._374, 1423814_._6_._peg_._375, 1423814_._6_._peg_._423, 1423814_._6_._peg_._99, 1423814_._6_._peg_._351, 1423814_._6_._peg_._1093, 1423814_._6_._peg_._739, 1423814_._6_._peg_._88, 1423814_._6_._peg_._690, 1423814_._6_._peg_._1108, 1423814_._6_._peg_._692, 1423814_._6_._peg_._1183, 1423814_._6_._peg_._1576, 1423814_._6_._peg_._1333, 1423814_._6_._peg_._527, 1423814_._6_._peg_._741, 1423814_._6_._peg_._1265, 1423814_._6_._peg_._1342, 1423814_._6_._peg_._1543, 1423814_._6_._peg_._1717, 1423814_._6_._peg_._20, 1423814_._6_._peg_._159, 1423814_._6_._peg_._1181